# Cardiolipin Biosynthesis CL(i-12:0/i-17:0/18:2(9Z,11Z)/i-19:0) (SMP0052691, PW053599)

Organism: Homo sapiens
Category: Disease

## Description
Cardiolipin (CL) is an important component of the inner mitochondrial membrane where it constitutes about 20% of the total lipid composition. It is essential for the optimal function of numerous enzymes that are involved in mitochondrial energy metabolism. (Wikipedia) Cardiolipin biosynthesis occurs mainly in the mitochondria, but there also exists an alternative synthesis route for CDP-diacylglycerol that takes place in the endoplasmic reticulum. This second route may supplement this pathway. All membrane-localized enzymes are coloured dark green in the image. First, dihydroxyacetone phosphate (or glycerone phosphate) from glycolysis is used by the cytosolic enzyme glycerol-3-phosphate dehydrogenase [NAD(+)] to synthesize sn-glycerol 3-phosphate. Second, the mitochondrial outer membrane enzyme glycerol-3-phosphate acyltransferase esterifies an acyl-group to the sn-1 position of sn-glycerol 3-phosphate to form 1-acyl-sn-glycerol 3-phosphate (lysophosphatidic acid or LPA). Third, the enzyme 1-acyl-sn-glycerol-3-phosphate acyltransferase converts LPA into phosphatidic acid (PA or 1,2-diacyl-sn-glycerol 3-phosphate) by esterifying an acyl-group to the sn-2 position of the glycerol backbone. PA is then transferred to the inner mitochondrial membrane to continue cardiolipin synthesis. Fourth, magnesium-dependent phosphatidate cytidylyltransferase catalyzes the conversion of PA into CDP-diacylglycerol. Fifth, CDP-diacylglycerol--glycerol-3-phosphate 3-phosphatidyltransferase synthesizes phosphatidylglycerophosphate (PGP). Sixth, phosphatidylglycerophosphatase and protein-tyrosine phosphatase dephosphorylates PGP to form phosphatidylglycerol (PG). Last, cardiolipin synthase catalyzes the synthesis of cardiolipin by transferring a phosphatidyl group from a second CDP-diacylglycerol to PG. It requires a divalent metal cation cofactor. Newly synthesized cardiolipins undergo remodeling, a process carried out by the enzyme tafazzin. A mutated tafazzin gene disrupts this post-synthetic remodeling and causes Barth syndrome (BTHS), an X-linked human disease (PMID: 16973164). BTHS patients seem to lack acyl specificity and consequently, many potential cardiolipin species can exist (PMID: 16226238).

## Proteins
Phosphatidate cytidylyltransferase 2 (CDS2, O95674); Cardiolipin synthase (CRLS1, Q9UJA2); CDP-diacylglycerol--glycerol-3-phosphate 3-phosphatidyltransferase, mitochondrial (PGS1, Q32NB8); Glycerol-3-phosphate acyltransferase 1, mitochondrial (GPAM, Q9HCL2); Glycerol-3-phosphate dehydrogenase [NAD(+)], cytoplasmic (GPD1, P21695); Phosphatidylglycerophosphatase and protein-tyrosine phosphatase 1 (PTPMT1, Q8WUK0); 1-acyl-sn-glycerol-3-phosphate acyltransferase epsilon (AGPAT5, Q9NUQ2)

## Metabolites
CDP-DG(18:2(9Z,11Z)/i-19:0); CDP-DG(i-12:0/i-17:0); CL(i-12:0/i-17:0/18:2(9Z,11Z)/i-19:0); Coenzyme A; Cytidine monophosphate; Cytidine triphosphate; Dihydroxyacetone phosphate; Glycerol 3-phosphate; Hydrogen Ion; Isododecanoyl-CoA; Isoheptadecanoyl-CoA; LPA(i-12:0/0:0); NAD; NADH; PA(i-12:0/i-17:0); PG(i-12:0/i-17:0); PGP(i-12:0/i-17:0); Phosphate; Pyrophosphate; Water

## Reactions
1. NADH + Dihydroxyacetone phosphate + Hydrogen Ion => NAD + Glycerol 3-phosphate; enzyme: Glycerol-3-phosphate dehydrogenase [NAD(+)], cytoplasmic (GPD1)
2. Isododecanoyl-CoA + Glycerol 3-phosphate => Coenzyme A + LPA(i-12:0/0:0); enzyme: Glycerol-3-phosphate acyltransferase 1, mitochondrial (GPAM)
3. LPA(i-12:0/0:0) + Isoheptadecanoyl-CoA => Coenzyme A + PA(i-12:0/i-17:0); enzyme: 1-acyl-sn-glycerol-3-phosphate acyltransferase epsilon (AGPAT5)
4. Cytidine triphosphate + PA(i-12:0/i-17:0) => CDP-DG(i-12:0/i-17:0) + Pyrophosphate; enzyme: Phosphatidate cytidylyltransferase 2 (CDS2); EC 2.7.7.41
5. CDP-DG(i-12:0/i-17:0) + Glycerol 3-phosphate => Cytidine monophosphate + PGP(i-12:0/i-17:0); enzyme: CDP-diacylglycerol--glycerol-3-phosphate 3-phosphatidyltransferase, mitochondrial (PGS1); EC 2.7.8.5
6. PGP(i-12:0/i-17:0) + Water => PG(i-12:0/i-17:0) + Phosphate; enzyme: Phosphatidylglycerophosphatase and protein-tyrosine phosphatase 1 (PTPMT1)
7. PG(i-12:0/i-17:0) + CDP-DG(18:2(9Z,11Z)/i-19:0) => Cytidine monophosphate + CL(i-12:0/i-17:0/18:2(9Z,11Z)/i-19:0); enzyme: Cardiolipin synthase (CRLS1)

## Linked pathways
Glycolysis via Dihydroxyacetone phosphate

## References
PMID 16678169, PMID 21173190, PMID 22409430, PMID 18238778, PMID 16460752, PMID 24549054, PMID 7772607, PMID 14702039, PMID 17974005